# Glutathione metabolism - Staphylococcus xylosus HKUOPL8
KEGG pathway sxy00480
Organism: Staphylococcus xylosus HKUOPL8 (Prokaryotes > Bacteria > Bacilli > Staphylococcus)
Projected from a reference pathway through KEGG orthologs, so not all of it need apply to this organism.
Class: Metabolism > Metabolism of other amino acids

## Reactions
- 5-Oxoproline => L-Glutamate. ATP + 5-Oxoproline + 2 H2O <=> ADP + Orthophosphate + L-Glutamate (R00251, EC 3.5.2.9). Catalysed by 5-oxoprolinase (ATP-hydrolysing) subunit A: BE24_05695.
- Glutathione => Glutathione disulfide. Hydrogen peroxide + 2 Glutathione <=> Glutathione disulfide + 2 H2O (R00274, EC 1.11.1.9). Catalysed by glutathione peroxidase: BE24_03830.
- Glutathione => Cys-Gly + L-Glutamate. Glutathione + H2O <=> Cys-Gly + L-Glutamate (R00494, EC 3.4.19.13). Catalysed by gamma-glutamyltranspeptidase / glutathione hydrolase: BE24_10220.
- Cys-Gly => Glycine + L-Cysteine. Cys-Gly + H2O <=> L-Cysteine + Glycine (R00899, EC 3.4.11.1). Catalysed by leucyl aminopeptidase: BE24_02100.
- Glutathione + L-Amino acid => (5-L-Glutamyl)-L-amino acid + Cys-Gly. Glutathione + L-Amino acid <=> Cys-Gly + (5-L-Glutamyl)-L-amino acid (R01262, EC 2.3.2.2). Catalysed by gamma-glutamyltranspeptidase / glutathione hydrolase: BE24_10220.
- R-S-Glutathione => R-S-Cysteinylglycine + L-Glutamate. R-S-Glutathione + H2O <=> R-S-Cysteinylglycine + L-Glutamate (R03916, EC 2.3.2.2). Catalysed by gamma-glutamyltranspeptidase / glutathione hydrolase: BE24_10220.
- R-S-Cysteinylglycine => S-Substituted L-cysteine + Glycine. R-S-Cysteinylglycine + H2O <=> S-Substituted L-cysteine + Glycine (R04951, EC 3.4.11.1). Catalysed by leucyl aminopeptidase: BE24_02100.
- NADP+ => NADPH. Isocitrate + NADP+ <=> 2-Oxoglutarate + CO2 + NADPH + H+ (R00267, EC 1.1.1.42). Catalysed by isocitrate dehydrogenase: BE24_06110.
- NADP+ => NADPH. 6-Phospho-D-gluconate + NADP+ <=> D-Ribulose 5-phosphate + CO2 + NADPH + H+ (R01528, EC 1.1.1.44). Catalysed by 6-phosphogluconate dehydrogenase: BE24_04880.
- NADP+ => NADPH. beta-D-Glucose 6-phosphate + NADP+ <=> D-Glucono-1,5-lactone 6-phosphate + NADPH + H+ (R02736, EC 1.1.1.363, 1.1.1.49). Catalysed by glucose-6-phosphate 1-dehydrogenase: BE24_04860.
